Pyruvate metabolism in Scheffersomyces stipitis
Subsystem of Pichia stipitis (Fxe/biomodels), a genome-scale metabolic model of Scheffersomyces stipitis. It holds 34 reactions.

1. Ethanol:NAD+ oxidoreductase
   Ethanol + NADP+ ⇌ H+ + Acetaldehyde + NADPH  (cytosol)

2. Ethanol:NAD+ oxidoreductase
   NAD+ + Ethanol ⇌ NADH + H+ + Acetaldehyde  (cytosol)

3. Acetaldehyde:NAD+ oxidoreductase
   H2O + NAD+ + Acetaldehyde → NADH + H+ + Acetate  (cytosol)

4. Acetate:CoA ligase (AMP-forming)
   ATP + CoA + Acetate → Diphosphate + Acetyl-CoA + AMP  (cytosol)

5. acetyl-CoA:3-methyl-2-oxobutanoate C-acetyltransferase
   H2O + Acetyl-CoA + 3-Methyl-2-oxobutanoic acid → CoA + (2S)-2-Isopropylmalate  (cytosol)

6. acetyl-CoA:glyoxylate C-acetyltransferase (thioester-hydrolysing,
   H2O + Acetyl-CoA + Glyoxylate → CoA + (S)-Malate  (cytosol)

7. (S)-malate:NAD+ oxidoreductase
   NAD+ + (S)-Malate ⇌ NADH + H+ + Oxaloacetate  (cytosol)

8. ATP:oxaloacetate carboxy-lyase
   ATP + Oxaloacetate → ADP + Phosphoenolpyruvate + CO2  (cytosol)

9. (S)-malate:NAD+ oxidoreductase (decarboxylating)
   NAD+ + (S)-Malate ⇌ NADH + H+ + Pyruvate + CO2  (cytosol)

10. (R)-Lactate:ferricytochrome-c 2-oxidoreductase
   (R)-Lactate + 2 Ferricytochrome c ⇌ 2 H+ + Pyruvate + 2 Ferrocytochrome c  (cytosol)

11. 2-oxo-acid carboxy-lyase (aldehyde-forming)
   Pyruvate ⇌ CO2 + Acetaldehyde  (cytosol)

12. Pyruvate:carbon-dioxide ligase (ADP-forming)
   ATP + Pyruvate + CO2 → ADP + Orthophosphate + Oxaloacetate  (cytosol)

13. Acetyl-CoA hydrolase
   H2O + Acetyl-CoA → CoA + Acetate  (cytosol)

14. Acetyl-CoA:carbon-dioxide ligase (ADP-forming)
   ATP + Acetyl-CoA + CO2 → ADP + Orthophosphate + Malonyl-CoA  (cytosol)

15. Ethanol:NAD+ oxidoreductase
   NAD+ + Ethanol ⇌ H+ + NADH + Acetaldehyde  (mitochondria)

16. Acetaldehyde:NAD+ oxidoreductase
   NAD+ + H2O + Acetaldehyde → H+ + NADH + Acetate  (mitochondria)

17. (S)-malate:NAD+ oxidoreductase (decarboxylating)
   NAD+ + (S)-Malate → Pyruvate + H+ + CO2 + NADH  (mitochondria)

18. pyruvate:thiamin diphosphate acetaldehydetransferase
   Pyruvate + Thiamin diphosphate → 2-(alpha-Hydroxyethyl)thiamine diphosphate + CO2  (mitochondria)

19. pyruvate dehydrogenase (acetyl-transferring)
   2-(alpha-Hydroxyethyl)thiamine diphosphate + Enzyme N6-(lipoyl)lysine → Thiamin diphosphate + [Dihydrolipoyllysine-residue acetyltransferase] S-acetyldihydrolipoyllysine  (mitochondria)

20. acetyl-CoA:enzyme N6-(dihydrolipoyl)lysine S-acetyltransferase
   [Dihydrolipoyllysine-residue acetyltransferase] S-acetyldihydrolipoyllysine + CoA → Acetyl-CoA + Enzyme N6-(dihydrolipoyl)lysine  (mitochondria)

21. acetyl-CoA:2-oxoglutarate C-acetyltransferase
   Acetyl-CoA + H2O + 2-Oxoglutarate → CoA + Homocitrate  (mitochondria)

22. Acetyl-CoA:carbon-dioxide ligase (ADP-forming)
   CO2 + Acetyl-CoA + ATP → ADP + Orthophosphate + Malonyl-CoA  (mitochondria)

23. pyruvate:pyruvate acetaldehydetransferase (decarboxylating);
   2 Pyruvate → CO2 + 2-Acetolactate  (mitochondria)

24. pyruvate:pyruvate acetaldehydetransferase (decarboxylating);
   2 Pyruvate → CO2 + 2-Acetolactate  (mitochondria)

25. (S)-Lactate:ferricytochrome-c 2-oxidoreductase
   (S)-Lactate [cytosol] + 2 Ferricytochrome c [mitochondria] → 2 H+ [cytosol] + Pyruvate [cytosol] + 2 Ferrocytochrome c [mitochondria]

26. (S)-Lactate:ferricytochrome-c 2-oxidoreductase
   2 Ferricytochrome c + (S)-Lactate → 2 Ferrocytochrome c + Pyruvate + 2 H+  (mitochondria)

27. (S)-Lactate:ferricytochrome-c 2-oxidoreductase
   2 Ferricytochrome c + (R)-Lactate → 2 Ferrocytochrome c + Pyruvate + 2 H+  (mitochondria)

28. Acetyl-CoA:acetyl-CoA C-acetyltransferase
   CoA + Acetoacetyl-CoA → 2 Acetyl-CoA  (cytosol)

29. Acetyl-CoA:acetyl-CoA C-acetyltransferase
   CoA + Acetoacetyl-CoA → 2 Acetyl-CoA  (peroxisome)

30. acetyl-CoA:glyoxylate C-acetyltransferase (thioester-hydrolysing,
   Acetyl-CoA + H2O + Glyoxylate → (S)-Malate + CoA  (peroxisome)

31. (R)-S-Lactoylglutathione hydrolase
   H2O + (R)-S-Lactoylglutathione → (R)-Lactate + Glutathione  (cytosol)

32. (R)-S-Lactoylglutathione methylglyoxal-lyase (isomerizing)
   (R)-S-Lactoylglutathione ⇌ Glutathione + Methylglyoxal  (cytosol)

33. Lactaldehyde:NAD+ 1-oxidoreductase
   NADH + H+ + Methylglyoxal → NAD+ + Lactaldehyde  (cytosol)

34. (S)-Lactate:ferricytochrome-c 2-oxidoreductase
   (R)-Lactate [cytosol] + 2 Ferricytochrome c [mitochondria] → 2 H+ [cytosol] + Pyruvate [cytosol] + 2 Ferrocytochrome c [mitochondria]